EMBL GEMs Helicobacter canis NCTC 12740: Glycolysis / Gluconeogenesis
Organism: Helicobacter canis NCTC 12740
10 reactions and 11 genes.
The model file names no subsystems; reactions are grouped by the subsystem or pathway that their identifiers have in BiGG, VMH, KEGG or MetaCyc, so a group may be only a fragment of its pathway.

1. Alcohol dehydrogenase (ethanol, NADP) (ALCD2y), EC 1.1.1.1, 1.1.1.184, 1.1.1.2
   Ethanol + Nicotinamide adenine dinucleotide phosphate <-> Acetaldehyde + H+ + Nicotinamide adenine dinucleotide phosphate - reduced  (cytosol)
   Genes: WP_023929978.1

2. Enolase (ENO), EC 4.2.1.11
   D-Glycerate 2-phosphate <-> H2O + Phosphoenolpyruvate  (cytosol)
   Genes: WP_023929508.1

3. Fructose-bisphosphate aldolase (FBA), EC 4.1.2.13
   D-Fructose 1,6-bisphosphate <-> Dihydroxyacetone phosphate + Glyceraldehyde 3-phosphate  (cytosol)
   Genes: WP_023929513.1

4. Triose-phosphate isomerase (TPI), EC 5.3.1.1
   Dihydroxyacetone phosphate <-> Glyceraldehyde 3-phosphate  (cytosol)
   Genes: WP_023929432.1

5. Glyceraldehyde-3-phosphate dehydrogenase (GAPD), EC 1.2.1.59
   Glyceraldehyde 3-phosphate + Nicotinamide adenine dinucleotide + Phosphate <-> 3-Phospho-D-glyceroyl phosphate + H+ + Nicotinamide adenine dinucleotide - reduced  (cytosol)
   Genes: WP_023929587.1 or WP_023929620.1

6. Phosphoglycerate kinase (PGK), EC 2.7.2.3
   3-Phospho-D-glycerate + ATP <-> 3-Phospho-D-glyceroyl phosphate + ADP  (cytosol)
   Genes: WP_023930864.1

7. Fructose-bisphosphatase (FBP), EC 3.1.3.11
   D-Fructose 1,6-bisphosphate + H2O -> D-Fructose 6-phosphate + Phosphate  (cytosol)
   Genes: WP_023930174.1

8. Glucose-6-phosphate isomerase (PGI), EC 5.3.1.9
   D-Glucose 6-phosphate <-> D-Fructose 6-phosphate  (cytosol)
   Genes: WP_023929586.1

9. Phosphoglycerate mutase (PGM), EC 5.4.2.12
   D-Glycerate 2-phosphate <-> 3-Phospho-D-glycerate  (cytosol)
   Genes: WP_023929555.1

10. Phosphoenolpyruvate synthase (PPS), EC 2.7.9.2
   ATP + H2O + Pyruvate -> AMP + 2 H+ + Phosphoenolpyruvate + Phosphate  (cytosol)
   Genes: WP_023930844.1